Polyamine Metabolism in Streptococcus pneumoniae R6
Subsystem of Streptococcus pneumoniae R6 SEED model (ModelSEED/ProjectNotebooks), a genome-scale metabolic model of Streptococcus pneumoniae R6. It holds 5 reactions and 5 genes.

- L-Arginine + H+ => CO2 + Agmatine in the cytosol. L-Arginine carboxy-lyase (EC 4.1.1.19), encoded by peg.816.
- H2O + Agmatine => NH3 + N-Carbamoylputrescine in the cytosol. Agmatine iminohydrolase (EC 3.5.3.12), encoded by peg.822.
- H2O + 2 H+ + N-Carbamoylputrescine => CO2 + NH3 + Putrescine in the cytosol. N-Carbamoylputrescine amidohydrolase (EC 3.5.1.53), encoded by peg.823.
- Putrescine + S-Adenosylmethioninamine <=> H+ + 5-Methylthioadenosine + Spermidine in the cytosol. S-Adenosylmethioninamine:putrescine 3-aminopropyltransferase (EC 2.5.1.16), encoded by peg.819.
- H2O + 5-Methylthioadenosine <=> Adenine + 5-Methylthio-D-ribose in the cytosol. Methylthioadenosine methylthioribohydrolase (EC 3.2.2.9), encoded by peg.894.